Folate Metabolism in an organism or community that the file does not name
Subsystem of P3_G8 (Mvgnu/glyclact), a genome-scale metabolic model of an organism or community that the file does not name. It holds 14 reactions and 20 genes.
The model file names no subsystems; reactions are grouped by the subsystem or pathway that their identifiers have in BiGG, VMH, KEGG or MetaCyc, so a group may be only a fragment of its pathway.

reaction | equation | compartment | EC | gene rule | PMID
AKP1: Alkaline phosphatase  Dihydroneopterin | 2-Amino-4-hydroxy-6-(erythro-1,2,3-trihydroxypropyl)dihydropteridine triphosphate + 3 H2O => Dihydroneopterin + 2 H+ + 3 Phosphate | cytosol | 3.1.3.1 | MAJGOJGM_00122 | -
GCALDD: Glycolaldehyde dehydrogenase | Glycolaldehyde + H2O + NAD+ => Glycolate + 2 H+ + NADH | cytosol | 1.2.1.21 | MAJGOJGM_01076 or MAJGOJGM_04889 or MAJGOJGM_06420 or MAJGOJGM_07109 or MAJGOJGM_07247 | -
HPPK: 2-amino-4-hydroxy-6-hydroxymethyldihydropteridine diphosphokinase | 2 Amino 4 hydroxy 6 hydroxymethyl 7 8 dihydropteridine + ATP => 2 Amino 4 hydroxy 6 hydroxymethyl 7 8 dihydropteridine diphosphate + AMP + H+ | cytosol | - | MAJGOJGM_03044 | -
FOLD3: Dihydropteroate synthase | 2 Amino 4 hydroxy 6 hydroxymethyl 7 8 dihydropteridine diphosphate + 4-Aminobenzoate => Dihydropteroate + Diphosphate | cytosol | 2.5.1.15 | MAJGOJGM_03042 or MAJGOJGM_03133 | -
FOMETRi: Aminomethyltransferase | 5-Formyltetrahydrofolate + H+ => H2O + 5,10-Methenyltetrahydrofolate | cytosol | 2.1.2.10 | MAJGOJGM_01246 | -
MTHFC: Methenyltetrahydrofolate cyclohydrolase | H2O + 5,10-Methenyltetrahydrofolate <=> 10-Formyltetrahydrofolate + H+ | cytosol | 1.5.1.15, 3.5.4.9 | MAJGOJGM_01863 or MAJGOJGM_03685 | -
FTHFD: Formyltetrahydrofolate deformylase | 10-Formyltetrahydrofolate + H2O => Formate + H+ + 5,6,7,8-Tetrahydrofolate | cytosol | 3.5.1.10 | MAJGOJGM_03553 | -
GLYCL: Glycine Cleavage System | Glycine + NAD+ + 5,6,7,8-Tetrahydrofolate => CO2 + 5,10-Methylenetetrahydrofolate + NADH + Ammonium | cytosol | 1.4.4.2, 1.8.1.4, 2.1.2.10 | MAJGOJGM_00342 or MAJGOJGM_05857 or MAJGOJGM_05907 | -
MTHFD: Methylenetetrahydrofolate dehydrogenase (NADP) | 5,10-Methylenetetrahydrofolate + NADP+ <=> 5,10-Methenyltetrahydrofolate + NADPH | cytosol | 1.5.1.5 | MAJGOJGM_01863 or MAJGOJGM_03685 | -
MTHFC_1: Methenyltetrahydrofolate cyclohydrolase | H2O + 5,10-Methenyltetrahydrofolate => 10-Formyltetrahydrofolate + H+ | cytosol | 1.5.1.15, 3.5.4.9 | MAJGOJGM_03685 | -
THFAT: Tetrahydrofolate aminomethyltransferase | H2O + 5,10-Methenyltetrahydrofolate => 5-Formyltetrahydrofolate + H+ | cytosol | 2.1.2.10 | MAJGOJGM_05223 | -
FTHFCL: 5 formethyltetrahydrofolate cyclo ligase | 5-Formyltetrahydrofolate + ATP => ADP + 5,10-Methenyltetrahydrofolate + Phosphate | cytosol | 6.3.3.2 | MAJGOJGM_02601 | -
MTHFD2i: Methylenetetrahydrofolate dehydrogenase  NAD | 5,10-Methylenetetrahydrofolate + NAD+ => 5,10-Methenyltetrahydrofolate + NADH | cytosol | 1.5.1.15 | MAJGOJGM_01115 | -
MTHFR2: 5,10-methylenetetrahydrofolate reductase (NADH) | 2 H+ + 5,10-Methylenetetrahydrofolate + NADH => 5-Methyltetrahydrofolate + NAD+ | cytosol | 1.5.1.20 | MAJGOJGM_01201 | -